One subsystem of EMBL GEMs Enterococcus cecorum SA3, a genome-scale metabolic model of Enterococcus cecorum SA3: 4 reactions and 4 genes.
The model file names no subsystems; reactions are grouped by the subsystem or pathway that their identifiers have in BiGG, VMH, KEGG or MetaCyc, so a group may be only a fragment of its pathway.

reaction | equation | compartment | EC | gene rule | PMID
Carboxyspermidine dehydrogenase | L-Aspartate 4-semialdehyde + H+ + NADPH + Putrescine -> H2O + NADP+ + Carboxyspermidine | cytosol | 1.5.1.43 | WP_047241637.1 | -
Carboxynorspermidine decarboxylase | H+ + Carboxyspermidine -> CO2 + Spermidine | cytosol | 4.1.1.96 | WP_060470302.1 | -
Pyridoxal-5-phosphate synthase | Glyceraldehyde 3-phosphate + L-Glutamine + Alpha-D-Ribose 5-phosphate -> L-Glutamate + H+ + 3 H2O + Phosphate + Pyridoxal 5'-phosphate | cytosol | - | - | -
Ornithine transacetylase | N2-Acetyl-L-ornithine + L-Glutamate <-> N-Acetyl-L-glutamate + Ornithine | cytosol | 2.3.1.35 | WP_047338750.1 or WP_060470759.1 | -

Subsystem: Amino Acid Metabolism